A KEGG organism pathway
Organism: Rhodococcus sp. JVH1 (Prokaryotes > Bacteria > Actinomycetota > Rhodococcus)
The steps and any description are KEGG's general ones. This genome's genes are matched to them by orthology.
Only part of this genome's gene assignments is listed here.

[Reaction sequence 1 (genes listed for only part of it)]
1) Decaprenol phosphate + UDP-N-acetyl-D-glucosamine => GlcNAc-pyrophosphoryldecaprenol. UDP-N-acetyl-D-glucosamine + Decaprenol phosphate <=> UMP + GlcNAc-pyrophosphoryldecaprenol (R12075, EC 2.7.8.35). Catalysed by UDP-GlcNAc:undecaprenyl-phosphate/decaprenyl-phosphate GlcNAc-1-phosphate transferase: JVH1_29950.
2) GlcNAc-pyrophosphoryldecaprenol + dTDP-L-rhamnose => Rhamnosyl-N-acetyl-glucosaminyl-decaprenyl diphosphate. Reaction R12077.
3) Rhamnosyl-N-acetyl-glucosaminyl-decaprenyl diphosphate + UDP-alpha-D-galactofuranose => Glycolipid 3. UDP-alpha-D-galactofuranose + Rhamnosyl-N-acetyl-glucosaminyl-decaprenyl diphosphate <=> UDP + Glycolipid 3 (R12078, EC 2.4.1.287). Catalysed by rhamnopyranosyl-N-acetylglucosaminyl-diphospho-decaprenol beta-1,3/1,4-galactofuranosyltransferase: JVH1_15895.
4) Glycolipid 3 => Glycolipid 4. UDP-alpha-D-galactofuranose + Glycolipid 3 <=> UDP + Glycolipid 4 (R12079, EC 2.4.1.287). Catalysed by rhamnopyranosyl-N-acetylglucosaminyl-diphospho-decaprenol beta-1,3/1,4-galactofuranosyltransferase: JVH1_15895.
5) Glycolipid 4 => Glycolipid 5. UDP-alpha-D-galactofuranose + Glycolipid 4 <=> UDP + Glycolipid 5 (R12080, EC 2.4.1.288). Catalysed by galactofuranosylgalactofuranosylrhamnosyl-N-acetylglucosaminyl-diphospho-decaprenol beta-1,5/1,6-galactofuranosyltransferase: JVH1_15915.

[Further reactions]
* AGP + Trehalose monomycolate => mAGP. Trehalose monomycolate + AGP <=> alpha,alpha-Trehalose + mAGP (R13278, EC 2.3.1.-). Catalysed by diacylglycerol O-acyltransferase / trehalose O-mycolyltransferase / mycolyltransferase Ag85: JVH1_16165.

[Other genes on the map]
* JVH1_16115: arabinosyltransferase B [K11386; EC 2.4.2.-]
* JVH1_16080: galactan 5-O-arabinofuranosyltransferase [K13686; EC 2.4.2.46]
* zomB (JVH1_16170): arabinofuranosyltransferase [K13687; EC 2.4.2.-]
* JVH1_01665: arabinofuranan 3-O-arabinosyltransferase [K16647; EC 2.4.2.47]
* JVH1_10345: arabinofuranan 3-O-arabinosyltransferase [K16648; EC 2.4.2.-]
* JVH1_04785: cell wall biosynthesis protein [K27775]

This pathway is Arabinogalactan biosynthesis - Mycobacterium - Rhodococcus sp. JVH1.
KEGG pathway rhoj00572
Class: Metabolism > Glycan biosynthesis and metabolism
